One subsystem of Clostridium_innocuum_HFG2 (aitorres2/Analysis-of-Metabolic-Interactions-in-a-Synthetic-Consortium-Including-Butyrogenic-Gut-Microbes), a genome-scale metabolic model of [Clostridium] innocuum: 15 reactions and 4 genes.

1. Adenosine aminohydrolase, EC 3.5.4.4
   H2O + H+ + Adenosine => NH3 + Inosine  (cytosol)
   KEGG R01560; MetaNetX MNXR95432

2. inosine:phosphate alpha-D-ribosyltransferase, EC 2.4.2.1
   Phosphate + Inosine <=> Ribose 1-phosphate + HYXN  (cytosol)
   Genes: contig_11_40901_40110 or contig_7_120707_121513
   KEGG R01863; MetaNetX MNXR103347

3. hypoxanthine:NAD+ oxidoreductase, EC 1.17.1.4, 1.1.1.204
   H2O + NAD + HYXN <=> H+ + NADH + XAN  (cytosol)
   Genes: contig_19_16898_14646
   KEGG R01768; MetaNetX MNXR100747

4. xanthine:NAD+ oxidoreductase, EC 1.17.1.4, 1.1.1.204
   H2O + NAD + XAN <=> H+ + NADH + Urate  (cytosol)
   Genes: contig_19_16898_14646
   KEGG R02103; MetaNetX MNXR105225

5. Deoxyinosine:orthophosphate ribosyltransferase, EC 2.4.2.2, 2.4.2.4
   Phosphate + Deoxyinosine <=> HYXN + deoxyribose-1-phosphate  (cytosol)
   Genes: contig_11_40901_40110 or contig_58_210106_211401 or contig_7_120707_121513
   KEGG R02748; MetaNetX MNXR103348

6. Deoxyguanosine:orthophosphate ribosyltransferase, EC 2.4.2.2, 2.4.2.4
   Phosphate + Deoxyguanosine <=> Guanine + deoxyribose-1-phosphate  (cytosol)
   Genes: contig_11_40901_40110 or contig_58_210106_211401 or contig_7_120707_121513
   KEGG R01969; MetaNetX MNXR103346

7. guanosine:phosphate alpha-D-ribosyltransferase, EC 2.4.2.1
   Phosphate + Guanosine <=> Ribose 1-phosphate + Guanine  (cytosol)
   Genes: contig_11_40901_40110 or contig_7_120707_121513
   KEGG R02147; MetaNetX MNXR103345

8. Adenosine:phosphate alpha-D-ribosyltransferase, EC 2.4.2.1
   Phosphate + Adenosine <=> Adenine + Ribose 1-phosphate  (cytosol)
   Genes: contig_11_40901_40110 or contig_7_120707_121513
   KEGG R01561; MetaNetX MNXR103343

9. Deoxyadenosine:orthophosphate ribosyltransferase, EC 2.4.2.1
   Phosphate + Deoxyadenosine <=> Adenine + deoxyribose-1-phosphate  (cytosol)
   Genes: contig_11_40901_40110 or contig_7_120707_121513
   KEGG R02557; MetaNetX MNXR103344

10. deoxyuridine:orthophosphate 2-deoxy-D-ribosyltransferase, EC 2.4.2.2, 2.4.2.4
   Phosphate + Deoxyuridine <=> Uracil + deoxyribose-1-phosphate  (cytosol)
   Genes: contig_11_40901_40110 or contig_58_210106_211401 or contig_7_120707_121513
   KEGG R02484; MetaNetX MNXR97818

11. purine-nucleoside:phosphate ribosyltransferase, EC 2.4.2.1
   Phosphate + Nebularine <=> Ribose 1-phosphate + Purine  (cytosol)
   Genes: contig_11_40901_40110 or contig_7_120707_121513
   KEGG R08368; MetaNetX MNXR103350

12. N-Ribosylnicotinamide:orthophosphate ribosyltransferase, EC 2.4.2.1
   Phosphate + N-Ribosylnicotinamide => H+ + Ribose 1-phosphate + Nicotinamide  (cytosol)
   Genes: contig_11_40901_40110 or contig_7_120707_121513
   KEGG R02294; MetaNetX MNXR103048

13. Nicotinate D-ribonucleoside:orthophosphate ribosyltransferase, EC 2.4.2.1
   Phosphate + Nicotinate D-ribonucleoside => H+ + Ribose 1-phosphate + Niacin  (cytosol)
   Genes: contig_11_40901_40110 or contig_7_120707_121513
   KEGG R02295; MetaNetX MNXR102011

14. Xanthosine:orthophosphate ribosyltransferase, EC 2.4.2.1
   Phosphate + Xanthosine => Ribose 1-phosphate + XAN  (cytosol)
   Genes: contig_11_40901_40110 or contig_7_120707_121513
   KEGG R02297; MetaNetX MNXR103349

15. Deoxyadenosine aminohydrolase, EC 3.5.4.4
   H2O + H+ + Deoxyadenosine => NH3 + Deoxyinosine  (cytosol)
   KEGG R02556; MetaNetX MNXR97076

Genes: contig_11_40901_40110, contig_7_120707_121513, contig_19_16898_14646, contig_58_210106_211401

Subsystem: adenosine nucleotides degradation II